Phospholipid Biosynthesis CL(10:0/18:1(9Z)/10:0/18:1(9Z)) (SMP0563381)

Organism: Prevotella copri
Category: Metabolite Pathway / Metabolic
Propagated by homology from SMP0001771

Summary:
Phospholipids are membrane components in E. coli. The major phospholipids of E. coli are phosphatidylethanolamine, phosphatidylglycerol, and cardiolipin. All phospholipids contain sn-glycerol-3-phosphate esterified with fatty acids at the sn-1 and sn-2 positions. The reaction starts from a glycerone phosphate (dihydroxyacetone phosphate) produced in glycolysis. The glycerone phosphate is transformed into an sn-glycerol 3-phosphate (glycerol 3 phosphate) by NADPH-driven glycerol-3-phosphate dehydrogenase. sn-Glycerol 3-phosphate is transformed to a 1-acyl-sn-glycerol 3-phosphate (lysophosphatidic acid). This can be achieved by an sn-glycerol-3-phosphate acyltransferase that interacts either with a long-chain acyl-CoA or with an acyl-[acp]. The 1-acyl-sn-glycerol 3-phosphate is transformed into a 1,2-diacyl-sn-glycerol 3-phosphate (phosphatidic acid) through a 1-acylglycerol-3-phosphate O-acyltransferase. This compound is then converted into a CPD-diacylglycerol through a CTP phosphatidate cytididyltransferase. CPD-diacylglycerol can be transformed either into an L-1-phosphatidylserine or an L-1-phosphatidylglycerol-phosphate through a phosphatidylserine synthase or a phosphatidylglycerophosphate synthase, respectively. The L-1-phosphatidylserine transforms into L-1-phosphatidylethanolamine through a phosphatidylserine decarboxylase. On the other hand, L-1-phosphatidylglycerol-phosphate gets transformed into an L-1-phosphatidyl-glycerol through a phosphatidylglycerophosphatase. These 2 products combine to produce a cardiolipin and an ethanolamine. The L-1 phosphatidyl-glycerol can also interact with cardiolipin synthase resulting in a glycerol and a cardiolipin.